EMBL GEMs Acholeplasma modicum ATCC 29102: Fatty acid synthesis
Organism: Acholeplasma modicum ATCC 29102
4 reactions and 2 genes.
The model file names no subsystems; reactions are grouped by the subsystem or pathway that their identifiers have in BiGG, VMH, KEGG or MetaCyc, so a group may be only a fragment of its pathway.

reaction | equation | compartment | EC | gene rule | PMID
FASC200ACP: Fatty acid biosynthesis (n-C20:0) | 3 H+ + Malonyl-[acyl-carrier protein] + 2 Nicotinamide adenine dinucleotide phosphate - reduced + Octadecanoyl-ACP (n-C18:0ACP) => Acyl carrier protein + CO2 + H2O + 2 Nicotinamide adenine dinucleotide phosphate + Eicosanoyl-ACP (n-C20:0) | cytosol | - | - | -
KAS13: B-ketoacyl synthetase (octadecanoate) | Acetyl-CoA + 23 H+ + 8 Malonyl-CoA + 16 Nicotinamide adenine dinucleotide phosphate - reduced => 8 CO2 + 9 Coenzyme A + 7 H2O + 16 Nicotinamide adenine dinucleotide phosphate + Octadecanoate (n-C18:0) | cytosol | 2.3.1.41 | WP_026391652.1 and WP_026391654.1 | -
KAS17: B-ketoacyl synthetase (n-C18:1) | Acetyl-CoA + 22 H+ + 8 Malonyl-CoA + 15 Nicotinamide adenine dinucleotide phosphate - reduced => 8 CO2 + 9 Coenzyme A + 7 H2O + 15 Nicotinamide adenine dinucleotide phosphate + Octadecenoate (n-C18:1) | cytosol | - | WP_026391652.1 and WP_026391654.1 | -
KAS7: B-ketoacyl synthetase (n-C16:1) | Acetyl-CoA + 19 H+ + 7 Malonyl-CoA + 13 Nicotinamide adenine dinucleotide phosphate - reduced => 7 CO2 + 8 Coenzyme A + 6 H2O + Hexadecenoate (n-C16:1) + 13 Nicotinamide adenine dinucleotide phosphate | cytosol | - | WP_026391652.1 and WP_026391654.1 | -

Genes: WP_026391652.1, WP_026391654.1